MetaCyc:salicylate biosynthesis II in an organism or community that the file does not name
Subsystem of Model Exported from COBRA Toolbox (emilpaulitz/PCM), a genome-scale metabolic model of an organism or community that the file does not name. It holds 4 reactions and 2 genes.

reaction | equation | compartment | EC | gene rule | PMID
R01717_EXP_1: chorismate hydroxymutase | 2 H+, proton + Chorismate => Isochorismate | chloroplast | - | ATBur_0_1G27400 | -
R01717_REV_EXP_1: chorismate hydroxymutase (reversible) | Isochorismate => 2 H+, proton + Chorismate | chloroplast | - | ATBur_0_1G27400 | -
R01717_EXP_2: chorismate hydroxymutase | 2 H+, proton + Chorismate => Isochorismate | chloroplast | - | ATBur_0_1G66810 | -
R01717_REV_EXP_2: chorismate hydroxymutase (reversible) | Isochorismate => 2 H+, proton + Chorismate | chloroplast | - | ATBur_0_1G66810 | -

Genes: ATBur_0_1G27400, ATBur_0_1G66810